# Cardiolipin Biosynthesis CL(16:1(9Z)/16:1(9Z)/18:1(11Z)/18:1(11Z)) (SMP0068985, PW069998)

Organism: Mus musculus
Category: Metabolite Pathway / Metabolic
Propagated by homology from SMP0027536

## Description
Cardiolipin (CL) is an important component of the inner mitochondrial membrane where it constitutes about 20% of the total lipid composition. It is essential for the optimal function of numerous enzymes that are involved in mitochondrial energy metabolism (Wikipedia). Cardiolipin biosynthesis occurs mainly in the mitochondria, but there also exists an alternative synthesis route for CDP-diacylglycerol that takes place in the endoplasmic reticulum. This second route may supplement this pathway. All membrane-localized enzymes are coloured dark green in the image. First, dihydroxyacetone phosphate (or glycerone phosphate) from glycolysis is used by the cytosolic enzyme glycerol-3-phosphate dehydrogenase [NAD(+)] to synthesize sn-glycerol 3-phosphate. Second, the mitochondrial outer membrane enzyme glycerol-3-phosphate acyltransferase esterifies an acyl-group to the sn-1 position of sn-glycerol 3-phosphate to form 1-acyl-sn-glycerol 3-phosphate (lysophosphatidic acid or LPA). Third, the enzyme 1-acyl-sn-glycerol-3-phosphate acyltransferase converts LPA into phosphatidic acid (PA or 1,2-diacyl-sn-glycerol 3-phosphate) by esterifying an acyl-group to the sn-2 position of the glycerol backbone. PA is then transferred to the inner mitochondrial membrane to continue cardiolipin synthesis. Fourth, magnesium-dependent phosphatidate cytidylyltransferase catalyzes the conversion of PA into CDP-diacylglycerol. Fifth, CDP-diacylglycerol--glycerol-3-phosphate 3-phosphatidyltransferase synthesizes phosphatidylglycerophosphate (PGP). Sixth, phosphatidylglycerophosphatase and protein-tyrosine phosphatase dephosphorylates PGP to form phosphatidylglycerol (PG). Last, cardiolipin synthase catalyzes the synthesis of cardiolipin by transferring a phosphatidyl group from a second CDP-diacylglycerol to PG. It requires a divalent metal cation cofactor.

## Steps
1. NADH + Dihydroxyacetone phosphate + Hydrogen Ion => NAD + Glycerol 3-phosphate; catalyst: Glycerol-3-phosphate dehydrogenase [NAD(+)], cytoplasmic (Gpd1)
2. Palmitoleyl-CoA + Glycerol 3-phosphate => Coenzyme A + LPA(16:1(9Z)/0:0); catalyst: Glycerol-3-phosphate acyltransferase 1, mitochondrial (Gpam)
3. LPA(16:1(9Z)/0:0) + Palmitoleyl-CoA => Coenzyme A + PA(16:1(9Z)/16:1(9Z)); catalyst: 1-acyl-sn-glycerol-3-phosphate acyltransferase epsilon (Agpat5)
4. Transport: PA(16:1(9Z)/16:1(9Z)) [Mitochondrial Outer Membrane] => PA(16:1(9Z)/16:1(9Z)) [Mitochondrial Inner Membrane]
5. Cytidine triphosphate + PA(16:1(9Z)/16:1(9Z)) => CDP-DG(16:1(9Z)/16:1(9Z)) + Pyrophosphate; catalyst: Phosphatidate cytidylyltransferase 2 (Cds2); EC 2.7.7.41
6. CDP-DG(16:1(9Z)/16:1(9Z)) + Glycerol 3-phosphate => Cytidine monophosphate + PGP(16:1(9Z)/16:1(9Z)); catalyst: CDP-diacylglycerol--glycerol-3-phosphate 3-phosphatidyltransferase, mitochondrial (Pgs1); EC 2.7.8.5
7. PGP(16:1(9Z)/16:1(9Z)) + Water => PG(16:1(9Z)/16:1(9Z)) + Phosphate; catalyst: Phosphatidylglycerophosphatase and protein-tyrosine phosphatase 1 (Ptpmt1)
8. PG(16:1(9Z)/16:1(9Z)) + CDP-DG(18:1(11Z)/18:1(11Z)) => Cytidine monophosphate + CL(16:1(9Z)/16:1(9Z)/18:1(11Z)/18:1(11Z)); catalyst: Cardiolipin synthase (CMP-forming) (Crls1)

## Linked pathways
Glycolysis via Dihydroxyacetone phosphate

## Proteins
Glycerol-3-phosphate acyltransferase 1, mitochondrial (Gpam, Q61586); Phosphatidylglycerophosphatase and protein-tyrosine phosphatase 1 (Ptpmt1, Q66GT5); CDP-diacylglycerol--glycerol-3-phosphate 3-phosphatidyltransferase, mitochondrial (Pgs1, Q8BHF7); Phosphatidate cytidylyltransferase 2 (Cds2, Q99L43); 1-acyl-sn-glycerol-3-phosphate acyltransferase epsilon (Agpat5, Q9D1E8); Cardiolipin synthase (CMP-forming) (Crls1, Q80ZM8); Glycerol-3-phosphate dehydrogenase [NAD(+)], cytoplasmic (Gpd1, P13707)

## Metabolites
CDP-DG(16:1(9Z)/16:1(9Z)); CDP-DG(18:1(11Z)/18:1(11Z)); CL(16:1(9Z)/16:1(9Z)/18:1(11Z)/18:1(11Z)); Coenzyme A; Cytidine monophosphate; Cytidine triphosphate; Dihydroxyacetone phosphate; Glycerol 3-phosphate; Hydrogen Ion; LPA(16:1(9Z)/0:0); NAD; NADH; PA(16:1(9Z)/16:1(9Z)); PG(16:1(9Z)/16:1(9Z)); PGP(16:1(9Z)/16:1(9Z)); Palmitoleyl-CoA; Phosphate; Pyrophosphate; Water

## References
PMID 22409430